Pathway: Aminobenzoate degradation - Actinoplanes sp. NBRC 14428
KEGG pathway actr00627
Organism: Actinoplanes sp. NBRC 14428 (Prokaryotes > Bacteria > Actinomycetota > Actinoplanes)
Projected from a reference pathway through KEGG orthologs, so not all of it need apply to this organism.
Class: Metabolism > Xenobiotics biodegradation and metabolism

Reactions:
* 3,4-Dihydroxybenzoate => 4-Carboxy-2-hydroxymuconate semialdehyde. 3,4-Dihydroxybenzoate + Oxygen <=> 4-Carboxy-2-hydroxymuconate semialdehyde (R01632, EC 1.13.11.8). Catalysed by protocatechuate 4,5-dioxygenase, beta chain: Asp14428_39700.
* Phenol => 4-Hydroxybenzoate. 4-Hydroxybenzoate <=> Phenol + CO2 (R01238, EC 4.1.1.61). Catalysed by flavin prenyltransferase: ubiX (Asp14428_44040).
* Crotonoyl-CoA => (S)-3-Hydroxybutanoyl-CoA. (S)-3-Hydroxybutanoyl-CoA <=> Crotonoyl-CoA + H2O (R03026, EC 4.2.1.17). Catalysed by enoyl-CoA hydratase: Asp14428_57930, paaG_4 (Asp14428_60200).
* Thiobenzamide => Thiobenzamide S-oxide. Thiobenzamide + Oxygen + NADPH + H+ <=> Thiobenzamide S-oxide + NADP+ + H2O (R07836, EC 1.14.13.-). Catalysed by monooxygenase: Asp14428_03120.
* Thiobenzamide S-oxide => Thiobenzamide S,S-dioxide. Thiobenzamide S-oxide + NADPH + H+ + Oxygen <=> Thiobenzamide S,S-dioxide + NADP+ + H2O (R07837, EC 1.14.13.-). Catalysed by monooxygenase: Asp14428_03120.
* Benzonitrile => Benzoate. Benzonitrile + 2 H2O <=> Benzoate + Ammonia (R05591, EC 3.5.5.1). Catalysed by nitrilase: Asp14428_15510.
* Benzamide => Benzoate. Benzamide + H2O <=> Benzoate + Ammonia (R05590, EC 3.5.1.4). Catalysed by amidase: amiB2 (Asp14428_36230).
* 3-O-Methylgallate => 2-Pyrone-4,6-dicarboxylate. 3-O-Methylgallate + Oxygen <=> 2-Pyrone-4,6-dicarboxylate + Methanol (R04280, EC 1.13.11.8). Catalysed by protocatechuate 4,5-dioxygenase, beta chain: Asp14428_39700.
* Gallate => (1E)-4-Oxobut-1-ene-1,2,4-tricarboxylate. Gallate + Oxygen <=> (1E)-4-Oxobut-1-ene-1,2,4-tricarboxylate (R09565, EC 1.13.11.8). Catalysed by protocatechuate 4,5-dioxygenase, beta chain: Asp14428_39700.
* 3-O-Methylgallate => 4-Carboxy-2-hydroxy-6-methoxy-6-oxohexa-2,4-dienoate. 3-O-Methylgallate + Oxygen <=> 4-Carboxy-2-hydroxy-6-methoxy-6-oxohexa-2,4-dienoate (R09272, EC 1.13.11.8). Catalysed by protocatechuate 4,5-dioxygenase, beta chain: Asp14428_39700.
